Glutamate metabolism in Homo sapiens
Subsystem of iCEM (opencobra/cobratoolbox), a genome-scale metabolic model of Homo sapiens. It holds 12 reactions and 15 genes.

1. L-alanine transaminase (ALATA_L), EC 2.6.1.2
   2-Oxoglutarate + L-alanine ⇌ pyruvate + L-glutamate(1-)  (cytosol)
   Genes: (GPT) or (GPT2)

2. Glutamine synthetase (GLNS), EC 6.3.1.2
   Ammonium + ATP(4-) + L-glutamate(1-) → H+ + ADP + phosphate + L-glutamine  (cytosol)
   Genes: (GLUL) or (LGSN)

3. Glutamate Decarboxylase (GLUDC), EC 4.1.1.15
   H+ + L-glutamate(1-) → CO2 + 4-Aminobutanoate  (cytosol)
   Genes: (GAD1) or (GAD2) or (GAD1)

4. Carbamoyl-phosphate synthase (ammonia) (mitochondria (CBPSam), EC 6.3.4.16, 6.3.5.5
   2 ATP(4-) + Bicarbonate + Ammonium → 2 H+ + 2 ADP + phosphate + Carbamoyl phosphate  (mitochondrion)
   Genes: (CPS1) or (CPS1)

5. Glutaminase (mitochondrial) (GLUNm), EC 1.4.1.13, 1.4.7.1, 3.5.1.2
   H2O + L-glutamine → L-glutamate(1-) + Ammonium  (mitochondrion)
   Genes: (GLS) or (GLS2) or (GLS2)

6. 4-aminobutyrate transaminase, reversible (mitochondrial) (ABTArm), EC 2.6.1.19
   2-Oxoglutarate + 4-Aminobutanoate ⇌ L-glutamate(1-) + Succinic semialdehyde  (mitochondrion)
   Genes: (ABAT) or (ABAT)

7. GLUDxm
   H2O + NAD+ + L-glutamate(1-) ⇌ H+ + 2-Oxoglutarate + NADH + Ammonium  (mitochondrion)
   Genes: (GLUD2) or (GLUD1)

8. Glutamate dehydrogenase (NADP), mitochondrial (GLUDym), EC 1.4.1.13, 1.4.1.3, 1.4.1.4
   H2O + NADP+ + L-glutamate(1-) ⇌ H+ + NADPH + 2-Oxoglutarate + Ammonium  (mitochondrion)
   Genes: (GLUD2) or (GLUD1)

9. Succinate-semialdehyde:NAD+ oxidoreductase, mitochondria (SSALxm), EC 1.2.1.16, 1.2.1.24
   H2O + NAD+ + Succinic semialdehyde → 2 H+ + NADH + Succinate  (mitochondrion)
   Genes: (ALDH5A1) or (ALDH5A1)

10. GTHO
   H+ + NADPH + Oxidized glutathione → NADP+ + 2 Reduced glutathione  (cytosol)
   Genes: GSR

11. Glutathione oxidoreductase (GTHOm), EC 1.8.1.7
   H+ + NADPH + Oxidized glutathione → NADP+ + 2 Reduced glutathione  (mitochondrion)
   Genes: GSR

12. 1 pyrroline 5 carboxylate dehydrogenase  mitochondrial (P5CDm), EC 1.2.1.88, 1.5.1.12
   2 H2O + NAD+ + 1-Pyrroline-5-carboxylate → H+ + NADH + L-glutamate(1-)  (mitochondrion)
   Genes: (ALDH4A1) or (ALDH4A1)

Genes: ABAT, GPT, GPT2, CPS1, GLUL, LGSN, GAD1, GAD2, GLUD2, GLUD1, GLS, GLS2, GSR, ALDH4A1, ALDH5A1